A KEGG organism pathway
Organism: Salmonella enterica subsp. enterica serovar Typhimurium var. 5- CFSAN001921 (Prokaryotes > Bacteria > Enterobacteria > Salmonella)
Derived from the reference map by orthology, which does not show that the pathway is active here.

## Reaction sequence 1
(1) D-Fructose 6-phosphate <=> D-Mannose 6-phosphate. D-Mannose 6-phosphate <=> D-Fructose 6-phosphate (R00772, EC 5.3.1.8). Catalysed by mannose-6-phosphate isomerase: CFSAN001921_09805.
(2) D-Mannose 6-phosphate <=> D-Mannose 1-phosphate (R01818, EC 5.4.2.8). Catalysed by phosphomannomutase: CFSAN001921_06260, CFSAN001921_06370.
(3) D-Mannose 1-phosphate => GDP-mannose. GTP + D-Mannose 1-phosphate <=> Diphosphate + GDP-mannose (R00885, EC 2.7.7.13). Catalysed by mannose-1-phosphate guanylyltransferase: cpsB (CFSAN001921_06365), cpsB (CFSAN001921_06255).

## Reaction sequence 2
(1) GDP-mannose => GDP-4-dehydro-6-deoxy-D-mannose. GDP-mannose <=> GDP-4-dehydro-6-deoxy-D-mannose + H2O (R00888, EC 4.2.1.47). Catalysed by GDPmannose 4,6-dehydratase: CFSAN001921_06235.
(2) GDP-4-dehydro-6-deoxy-D-mannose => GDP-L-fucose. GDP-L-fucose + NADP+ <=> GDP-4-dehydro-6-deoxy-D-mannose + NADPH + H+ (R05692, EC 1.1.1.271). Catalysed by GDP-L-fucose synthase: CFSAN001921_06240.

## Further reactions
  D-Fructose => D-Fructose 6-phosphate. ATP + D-Fructose <=> ADP + D-Fructose 6-phosphate (R00760, EC 2.7.1.4). Catalysed by fructokinase: CFSAN001921_15075.
  D-Fructose 6-phosphate => D-Fructose 1,6-bisphosphate. ATP + D-Fructose 6-phosphate <=> ADP + D-Fructose 1,6-bisphosphate (R00756, EC 2.7.1.11). Catalysed by 6-phosphofructokinase 1: CFSAN001921_20110; 6-phosphofructokinase 2: CFSAN001921_10525.
  D-Fructose 1,6-bisphosphate => D-Fructose 6-phosphate. D-Fructose 1,6-bisphosphate + H2O <=> D-Fructose 6-phosphate + Orthophosphate (R00762, EC 3.1.3.11). Catalysed by fructose-1,6-bisphosphatase II: CFSAN001921_19995; fructose-1,6-bisphosphatase I: CFSAN001921_18335.
  D-Fructose 1,6-bisphosphate <=> D-Glyceraldehyde 3-phosphate. D-Fructose 1,6-bisphosphate <=> Glycerone phosphate + D-Glyceraldehyde 3-phosphate (R01068, EC 4.1.2.13). Catalysed by fructose-bisphosphate aldolase, class II: CFSAN001921_01690; fructose-bisphosphate aldolase, class I: CFSAN001921_06085.
  D-Glyceraldehyde 3-phosphate <=> Glycerone phosphate (R01015, EC 5.3.1.1). Catalysed by triosephosphate isomerase (TIM): CFSAN001921_20015.
  D-Fructose 1-phosphate <=> Glycerone phosphate + D-Glyceraldehyde (R02568, EC 4.1.2.13). Catalysed by fructose-bisphosphate aldolase, class II: CFSAN001921_01690; fructose-bisphosphate aldolase, class I: CFSAN001921_06085.
  D-Fructose 1-phosphate => D-Fructose 1,6-bisphosphate. ATP + D-Fructose 1-phosphate <=> ADP + D-Fructose 1,6-bisphosphate (R13203, EC 2.7.1.56). Catalysed by 1-phosphofructokinase: fruK (CFSAN001921_05755).
  D-Fructose => D-Fructose 1-phosphate. Protein N(pi)-phospho-L-histidine + D-Fructose <=> Protein histidine + D-Fructose 1-phosphate (R03232, EC 2.7.1.202). Catalysed by fructose PTS system EIIBC or EIIC component: CFSAN001921_05760, CFSAN001921_00735, CFSAN001921_21135.
  D-Mannose => D-Mannose 6-phosphate. Protein N(pi)-phospho-L-histidine + D-Mannose <=> Protein histidine + D-Mannose 6-phosphate (R02630, EC 2.7.1.191). Catalysed by mannose PTS system EIIA component: CFSAN001921_14150; mannose PTS system EIIAB component: CFSAN001921_07940; mannose PTS system EIIC component: CFSAN001921_07935; mannose PTS system EIID component: CFSAN001921_07930.
  2-(alpha-D-Mannosyl)-3-phosphoglycerate => 2-O-(alpha-D-Mannosyl)-D-glycerate. 2-(alpha-D-Mannosyl)-3-phosphoglycerate + H2O <=> 2-O-(alpha-D-Mannosyl)-D-glycerate + Orthophosphate (R05790, EC 3.1.3.70). Catalysed by mannosyl-3-phosphoglycerate phosphatase: CFSAN001921_07140.
  L-Rhamnose <=> L-Rhamnulose (R02437, EC 5.3.1.14). Catalysed by L-rhamnose isomerase: CFSAN001921_20195.
  L-Rhamnulose => L-Rhamnulose 1-phosphate. ATP + L-Rhamnulose <=> ADP + L-Rhamnulose 1-phosphate (R03014, EC 2.7.1.5). Catalysed by rhamnulokinase: rhaB (CFSAN001921_20190).
  L-Rhamnulose 1-phosphate => (S)-Lactaldehyde + Glycerone phosphate. L-Rhamnulose 1-phosphate <=> Glycerone phosphate + (S)-Lactaldehyde (R02263, EC 4.1.2.19). Catalysed by rhamnulose-1-phosphate aldolase: CFSAN001921_20200.
  L-Rhamnonate => 2-Dehydro-3-deoxy-L-rhamnonate. L-Rhamnonate <=> 2-Dehydro-3-deoxy-L-rhamnonate + H2O (R03774, EC 4.2.1.90). Catalysed by L-rhamnonate dehydratase: CFSAN001921_05340.
  2-Dehydro-3-deoxy-L-rhamnonate => (S)-Lactaldehyde. 2-Dehydro-3-deoxy-L-rhamnonate <=> (S)-Lactaldehyde + Pyruvate (R02261, EC 4.1.2.53). Catalysed by 2-dehydro-3-deoxy-L-rhamnonate aldolase: CFSAN001921_05350.
  alpha-D-Glucose <=> D-Fructose (R00878, EC 5.3.1.5). Catalysed by xylose isomerase: CFSAN001921_22145.
  D-Sorbitol => Sorbitol 6-phosphate. Protein N(pi)-phospho-L-histidine + D-Sorbitol <=> Protein histidine + Sorbitol 6-phosphate (R05820, EC 2.7.1.198). Catalysed by glucitol/sorbitol PTS system EIIA component: CFSAN001921_02905, CFSAN001921_03360; glucitol/sorbitol PTS system EIIB component: srlE (CFSAN001921_02910), srlE (CFSAN001921_03355); glucitol/sorbitol PTS system EIIC component: srlA (CFSAN001921_02915), srlA (CFSAN001921_03365).
  Sorbitol 6-phosphate <=> D-Fructose 6-phosphate. Sorbitol 6-phosphate + NAD+ <=> D-Fructose 6-phosphate + NADH + H+ (R07133, EC 1.1.1.140). Catalysed by sorbitol-6-phosphate 2-dehydrogenase: CFSAN001921_02900.
  L-Fucose <=> L-Fuculose (R03163, EC 5.3.1.25, 5.3.1.3). Catalysed by L-fucose/D-arabinose isomerase: fucI (CFSAN001921_02190).
  L-Fuculose => L-Fuculose 1-phosphate. ATP + L-Fuculose <=> ADP + L-Fuculose 1-phosphate (R03241, EC 2.7.1.51). Catalysed by L-fuculokinase: CFSAN001921_02185.
  L-Fuculose 1-phosphate => (S)-Lactaldehyde + Glycerone phosphate. L-Fuculose 1-phosphate <=> Glycerone phosphate + (S)-Lactaldehyde (R02262, EC 4.1.2.17). Catalysed by L-fuculose-phosphate aldolase: CFSAN001921_02200.
  D-Mannitol 1-phosphate <=> D-Fructose 6-phosphate. D-Mannitol 1-phosphate + NAD+ <=> D-Fructose 6-phosphate + NADH + H+ (R00758, EC 1.1.1.17). Catalysed by mannitol-1-phosphate 5-dehydrogenase: CFSAN001921_22015.
  D-Mannitol 1-phosphate <=> Mannitol. D-Mannitol 1-phosphate + H2O <=> Mannitol + Orthophosphate (R02167, EC 3.1.3.22). Catalysed by mannitol-1-/sugar-/sorbitol-6-phosphatase: CFSAN001921_05125; mannitol-1-/sugar-/sorbitol-6-/2-deoxyglucose-6-phosphatase: CFSAN001921_10545.
  Mannitol => D-Mannitol 1-phosphate. Protein N(pi)-phospho-L-histidine + Mannitol <=> Protein histidine + D-Mannitol 1-phosphate (R02704, EC 2.7.1.197). Catalysed by mannitol PTS system EIICBA or EIICB component: CFSAN001921_22020.

The pathway described above: Fructose and mannose metabolism - Salmonella enterica subsp. enterica serovar Typhimurium var. 5- CFSAN001921
KEGG pathway setc00051
Class: Metabolism > Carbohydrate metabolism

## Modules complete in this genome
  GDP-L-Fuc biosynthesis, GDP-Man => GDP-L-Fuc (M01016)
  GDP-Man biosynthesis, Fru-6P => GDP-Man (M01000)
